# De Novo Triacylglycerol Biosynthesis TG(20:0/i-15:0/19:0) (SMP0034165, PW035067)

Organism: Homo sapiens
Category: Metabolite Pathway / Metabolic

## Reactions
1. NADH + Dihydroxyacetone phosphate + Hydrogen Ion => NAD + Glycerol 3-phosphate; catalysed by Glycerol-3-phosphate dehydrogenase [NAD(+)], cytoplasmic (GPD1)
2. Eicosanoyl-CoA + Glycerol 3-phosphate => Coenzyme A + LPA(20:0/0:0); catalysed by Glycerol-3-phosphate acyltransferase 1, mitochondrial (GPAM)
3. LPA(20:0/0:0) + Isopentadecanoyl-CoA => Coenzyme A + PA(20:0/i-15:0); catalysed by 1-acyl-sn-glycerol-3-phosphate acyltransferase alpha (AGPAT1)
4. Water + PA(20:0/i-15:0) => DG(20:0/i-15:0/0:0) + Phosphate; catalysed by Phosphatidate phosphatase LPIN1 (LPIN1)
5. Nonadecanoyl-CoA + DG(20:0/i-15:0/0:0) => Coenzyme A + TG(20:0/i-15:0/19:0); catalysed by Diacylglycerol O-acyltransferase 1 (DGAT1)

## Linked pathways
Glycolysis via Dihydroxyacetone phosphate

## Proteins
Glycerol-3-phosphate acyltransferase 1, mitochondrial (GPAM, Q9HCL2); Glycerol-3-phosphate dehydrogenase [NAD(+)], cytoplasmic (GPD1, P21695); 1-acyl-sn-glycerol-3-phosphate acyltransferase alpha (AGPAT1, Q99943); Diacylglycerol O-acyltransferase 1 (DGAT1, O75907); Phosphatidate phosphatase LPIN1 (LPIN1, Q14693)

## Metabolites
Coenzyme A; DG(20:0/i-15:0/0:0); Dihydroxyacetone phosphate; Eicosanoyl-CoA; Glycerol 3-phosphate; Hydrogen Ion; Isopentadecanoyl-CoA; LPA(20:0/0:0); NAD; NADH; Nonadecanoyl-CoA; PA(20:0/i-15:0); Phosphate; TG(20:0/i-15:0/19:0); Water

## Description
A triglyceride (TG, triacylglycerol, TAG, or triacylglyceride) is an ester derived from glycerol and three fatty acids. Triglycerides are the main constituents of body fat in humans and other animals, as well as vegetable fat. They are also present in the blood to enable the bidirectional transference of adipose fat and blood glucose from the liver, and are a major component of human skin oils. (Wikipedia) De novo biosynthesis of triglycerides is also known as the phosphatidic acid pathway, and it is mainly associated with the liver and adipose tissue. All membrane-localized enzymes are coloured dark green in the image. First, dihydroxyacetone phosphate (or glycerone phosphate) from glycolysis is used by the cytosolic enzyme glycerol-3-phosphate dehydrogenase [NAD(+)] to synthesize sn-glycerol 3-phosphate. Second, the mitochondrial outer membrane enzyme glycerol-3-phosphate acyltransferase esterifies an acyl-group to the sn-1 position of sn-glycerol 3-phosphate to form 1-acyl-sn-glycerol 3-phosphate (lysophosphatidic acid or LPA). The next three steps are localized to the endoplasmic reticulum membrane. The enzyme 1-acyl-sn-glycerol-3-phosphate acyltransferase converts LPA into phosphatidic acid (1,2-diacyl-sn-glycerol 3-phosphate) by esterifying an acyl-group to the sn-2 position of the glycerol backbone. Next, magnesium-dependent phosphatidate phosphatase catalyzes the conversion of phosphatidic acid into diacylglycerol. Last, the enzyme diacylglycerol O-acyltransferase synthesizes triacylglycerol from diacylglycerol and a fatty acyl-CoA.

## References
PMID 18238778, PMID 21873652, PMID 16214399, PMID 8944226, PMID 24549054, PMID 7772607, PMID 14702039, PMID 17974005